One subsystem of RehMBEL1391 (m-jahn/genome-scale-models), a genome-scale metabolic model of Cupriavidus necator H16: 6 reactions and 38 genes.

1. cyclohexanone monooxygenase, EC 1.14.13.22
   Oxygen + H+ + Nicotinamide adenine dinucleotide phosphate -reduced + 2-Hydroxycyclohexan-1-one -> 1-Oxa-2-oxo-3-hydroxycycloheptane + H2O + NADP+  (cytosol)
   Genes: H16_B1746

2. cyclohexanone monooxygenase, EC 1.14.13.22
   Oxygen + H+ + Cyclohexanone + Nicotinamide adenine dinucleotide phosphate -reduced <-> 6-Hexanolide + H2O + NADP+  (cytosol)
   Genes: H16_B1746

3. gluconolactonase, EC 3.1.1.17
   6-Hexanolide + H2O -> 6-Hydroxyhexanoic acid + H+  (cytosol)
   Genes: H16_B0345 or H16_A3012 or H16_B1441

4. Hydrolase, EC 3.5.1.-
   N-Cyclohexylformamide + H2O -> Formate + Cyclohexylamine  (cytosol)
   Genes: H16_A1465 or H16_A1732 or H16_A2086 or H16_A1546 or H16_A1734 or H16_B0814 or H16_B2014 or H16_B2013 or H16_B1172 or H16_B1643 or H16_B2126 or H16_B2069 or H16_A3386 or H16_B1666

5. adipate-CoA ligase, EC 6.2.1.-
   Adipate + CoA + ATP -> H+ + Diphosphate + AMP + Adipyl-CoA  (cytosol)
   Genes: H16_B0677 or H16_B2522 or H16_B1709 or H16_A1700 or H16_A2794 or H16_A2252 or H16_A2807 or H16_A1718 or H16_A0866 or H16_A0871 or H16_A1230 or H16_B0174 or H16_A1519 or H16_B1335 or H16_B0910 or H16_B1264 or H16_B1148 or H16_B1662 or H16_A2978

6. acyl-CoA dehydrogenase, EC 1.3.99.-
   FAD + H+ + Adipyl-CoA -> 5-Carboxy-2-pentenoyl-CoA + FADH2  (cytosol)
   Genes: H16_B2555

Subsystem: Carprolactam degradation